# Cysteine and methionine metabolism - Chlamydia psittaci 02DC15
KEGG pathway chi00270
Organism: Chlamydia psittaci 02DC15 (Prokaryotes > Bacteria > Chlamydiota > Chlamydia)
The steps and any description are KEGG's general ones. This genome's genes are matched to them by orthology.
Only part of this genome's gene assignments is listed here.
Class: Metabolism > Amino acid metabolism

Reactions:
- 5'-Methylthioadenosine => S-Methyl-5-thio-D-ribose 1-phosphate. 5'-Methylthioadenosine + Orthophosphate <=> Adenine + S-Methyl-5-thio-D-ribose 1-phosphate (R01402, EC 2.4.2.28). Catalysed by purine-nucleoside/S-methyl-5'-thioadenosine phosphorylase / adenosine deaminase: CPS0B_0461.
- L-Aspartate => 4-Phospho-L-aspartate. ATP + L-Aspartate <=> ADP + 4-Phospho-L-aspartate (R00480, EC 2.7.2.4). Catalysed by aspartate kinase: CPS0B_0763.
- 4-Phospho-L-aspartate => L-Aspartate 4-semialdehyde. L-Aspartate 4-semialdehyde + Orthophosphate + NADP+ <=> 4-Phospho-L-aspartate + NADPH + H+ (R02291, EC 1.2.1.11). Catalysed by aspartate-semialdehyde dehydrogenase: asd (CPS0B_0764).
- 3-Sulfino-L-alanine => 3-Sulfinylpyruvate. 3-Sulfino-L-alanine + 2-Oxoglutarate <=> 3-Sulfinylpyruvate + L-Glutamate (R02619, EC 2.6.1.1). Catalysed by aspartate aminotransferase: CPS0B_0006.
- L-Cysteine <=> Mercaptopyruvate. L-Cysteine + 2-Oxoglutarate <=> Mercaptopyruvate + Glutamate (R00896, EC 2.6.1.1). Catalysed by aspartate aminotransferase: CPS0B_0006.
- L-Cysteate <=> 3-Sulfopyruvate. L-Cysteate + 2-Oxoglutarate <=> 3-Sulfopyruvate + L-Glutamate (R02433, EC 2.6.1.1). Catalysed by aspartate aminotransferase: CPS0B_0006.
- (2R)-3-Sulfolactate <=> 3-Sulfopyruvate. (2R)-3-Sulfolactate + NAD+ <=> 3-Sulfopyruvate + NADH + H+ (R07136, EC 1.1.1.37). Catalysed by malate dehydrogenase: CPS0B_0787.
